A KEGG organism pathway
Organism: Sphingomonas sp. NBWT7
The steps and any description are KEGG's general ones. This genome's genes are matched to them by orthology.
Only part of this genome's gene assignments is listed here.

[Reaction sequence 1 (genes listed for only part of it)]
1. Glycine + Lipoylprotein => [Protein]-S8-aminomethyldihydrolipoyllysine + CO2. Reaction R03425.
2. [Protein]-S8-aminomethyldihydrolipoyllysine + Tetrahydrofolate <=> Dihydrolipoylprotein + 5,10-Methylenetetrahydrofolate + Ammonia (R04125, EC 2.1.2.10). Catalysed by glycine cleavage system T protein (aminomethyltransferase): gcvT (F1C10_07080).
3. Dihydrolipoylprotein => Lipoylprotein. Dihydrolipoylprotein + NAD+ <=> Lipoylprotein + NADH + H+ (R03815, EC 1.8.1.4). Catalysed by dihydrolipoyl dehydrogenase: lpdA (F1C10_05940), lpdA (F1C10_10130).
4. From the substrate of step 2: Glycine + Tetrahydrofolate => Ammonia + 5,10-Methylenetetrahydrofolate. Glycine + Tetrahydrofolate + NAD+ <=> 5,10-Methylenetetrahydrofolate + Ammonia + CO2 + NADH + H+ (R01221, EC 1.4.1.27). Catalysed by dihydrolipoyl dehydrogenase: lpdA; glycine cleavage system T protein (aminomethyltransferase): gcvT.

[Further reactions]
  Glycine => 5-Aminolevulinate. Succinyl-CoA + Glycine <=> 5-Aminolevulinate + CoA + CO2 (R00830, EC 2.3.1.37). Catalysed by 5-aminolevulinate synthase: hemA (F1C10_12515).
  2-Phospho-D-glycerate <=> 3-Phospho-D-glycerate (R01518, EC 5.4.2.11). Catalysed by 2,3-bisphosphoglycerate-dependent phosphoglycerate mutase: gpmA (F1C10_00590).

Name of this pathway: Glycine, serine and threonine metabolism - Sphingomonas sp. NBWT7
KEGG pathway spnw00260
Class: Metabolism > Amino acid metabolism
